Phospholipid Biosynthesis CL(12:0(3-OH)/14:0(3-OH)/12:0(3-OH)/14:0(3-OH)) (SMP0122124, PW123432)

Organism: Pseudomonas aeruginosa
Category: Metabolite Pathway / Metabolic
Propagated by homology from SMP0001932

Description:
Phospholipids are membrane components in P. aeruginosa. All phospholipids contain sn-glycerol-3-phosphate esterified with fatty acids at the sn-1 and sn-2 positions. The reaction starts from a glycerone phosphate (dihydroxyacetone phosphate) produced in glycolysis. The glycerone phosphate is transformed into an sn-glycerol 3-phosphate (glycerol 3 phosphate) by NADPH-driven glycerol-3-phosphate dehydrogenase. sn-Glycerol 3-phosphate is transformed to a 1-acyl-sn-glycerol 3-phosphate (lysophosphatidic acid). This can be achieved by an sn-glycerol-3-phosphate acyltransferase that interacts either with a long-chain acyl-CoA or with an acyl-[acp]. The 1-acyl-sn-glycerol 3-phosphate is transformed into a 1,2-diacyl-sn-glycerol 3-phosphate (phosphatidic acid) through a 1-acylglycerol-3-phosphate O-acyltransferase. This compound is then converted into a CPD-diacylglycerol through a CTP phosphatidate cytididyltransferase. CPD-diacylglycerol can be transformed either into an L-1-phosphatidylserine or an L-1-phosphatidylglycerol-phosphate through a phosphatidylserine synthase or a phosphatidylglycerophosphate synthase, respectively. The L-1-phosphatidylserine transforms into L-1-phosphatidylethanolamine through a phosphatidylserine decarboxylase. On the other hand, L-1-phosphatidylglycerol-phosphate gets transformed into an L-1-phosphatidyl-glycerol through a phosphatidylglycerophosphatase. These 2 products combine to produce a cardiolipin and an ethanolamine. The L-1 phosphatidyl-glycerol can also interact with cardiolipin synthase resulting in a glycerol and a cardiolipin.

Reactions:
1. Dihydroxyacetone phosphate + Hydrogen Ion + NADPH => NADP + Glycerol 3-phosphate; catalyst: glycerol-3-phosphate dehydrogenase (aerobic); EC 1.1.1.94
2. 3-Hydroxydodecanoyl-CoA + Glycerol 3-phosphate => Coenzyme A + LPA(12:0(3-OH)/0:0); catalyst: Glycerol-3-phosphate acyltransferase (plsB)
3. LPA(12:0(3-OH)/0:0) + 3-Hydroxytetradecanoyl-CoA => Coenzyme A + PA(12:0(3-OH)/14:0(3-OH))
4. Cytidine triphosphate + PA(12:0(3-OH)/14:0(3-OH)) + Hydrogen Ion => CDP-DG(12:0(3-OH)/14:0(3-OH)) + Pyrophosphate
5. CDP-DG(12:0(3-OH)/14:0(3-OH)) + Glycerol 3-phosphate => Cytidine monophosphate + Hydrogen Ion + PGP(12:0(3-OH)/14:0(3-OH)); EC 2.7.8.5
6. Water + PGP(12:0(3-OH)/14:0(3-OH)) => Phosphate + PG(12:0(3-OH)/14:0(3-OH)); catalyst: phosphatidylglycerophosphatase
7. 2 PG(12:0(3-OH)/14:0(3-OH)) => Glycerol + CL(12:0(3-OH)/14:0(3-OH)/12:0(3-OH)/14:0(3-OH)); catalyst: cardiolipin synthase (clsA); EC 2.7.8.-
8. L-Serine + CDP-DG(12:0(3-OH)/14:0(3-OH)) => Cytidine monophosphate + Hydrogen Ion + PS(12:0(3-OH)/14:0(3-OH))
9. Hydrogen Ion + PS(12:0(3-OH)/14:0(3-OH)) => Carbon dioxide + PE(12:0(3-OH)/14:0(3-OH)); catalyst: Phosphatidylserine decarboxylase proenzyme (psd)
10. PE(12:0(3-OH)/14:0(3-OH)) + PG(12:0(3-OH)/14:0(3-OH)) => Ethanolamine + CL(12:0(3-OH)/14:0(3-OH)/12:0(3-OH)/14:0(3-OH))
11. LPA(12:0(3-OH)/0:0) + acyl-[acp] => a holo-[acyl-carrier protein] + PA(12:0(3-OH)/14:0(3-OH)); EC 2.3.1.51
12. acyl-[acp] + Glycerol 3-phosphate => a holo-[acyl-carrier protein] + LPA(12:0(3-OH)/0:0); catalyst: Glycerol-3-phosphate acyltransferase (plsB); EC 2.3.1.15

Linked pathways:
Glycolysis and Pyruvate Dehydrogenase (SMP0000807) via Dihydroxyacetone phosphate

Proteins:
Cardiolipin synthase A (clsA, B7V5T6); acyl-[acp]; Phosphatidylserine decarboxylase proenzyme (psd, A6VD70); Glycerol-3-phosphate acyltransferase (plsB, B7V2U0)

Metabolites:
3-Hydroxydodecanoyl-CoA; 3-Hydroxytetradecanoyl-CoA; CDP-DG(12:0(3-OH)/14:0(3-OH)); CL(12:0(3-OH)/14:0(3-OH)/12:0(3-OH)/14:0(3-OH)); Carbon dioxide; Coenzyme A; Cytidine monophosphate; Cytidine triphosphate; Dihydroxyacetone phosphate; Ethanolamine; Glycerol; Glycerol 3-phosphate; Hydrogen Ion; L-Serine; LPA(12:0(3-OH)/0:0); NADP; NADPH; PA(12:0(3-OH)/14:0(3-OH)); PE(12:0(3-OH)/14:0(3-OH)); PG(12:0(3-OH)/14:0(3-OH)); PGP(12:0(3-OH)/14:0(3-OH)); PS(12:0(3-OH)/14:0(3-OH)); Phosphate; Pyrophosphate; Water; a holo-[acyl-carrier protein]

References:
PMID 17038190, PMID 28767643, PMID 8654980, PMID 10984043, PMID 19047519